# Butanoate metabolism - Rickettsia canadensis McKiel
KEGG pathway rcm00650
Organism: Rickettsia canadensis McKiel (Prokaryotes > Bacteria > Alphaproteobacteria > Rickettsia)
Projected from a reference pathway through KEGG orthologs, so not all of it need apply to this organism.
Class: Metabolism > Carbohydrate metabolism

Reactions:
Acetoacetate <=> (R)-3-Hydroxybutanoate. (R)-3-Hydroxybutanoate + NAD+ <=> Acetoacetate + NADH + H+ (R01361, EC 1.1.1.30). Catalysed by 3-hydroxybutyrate dehydrogenase: A1E_05640.
Succinate <=> Fumarate. Quinone + Succinate <=> Hydroquinone + Fumarate (R02164, EC 1.3.5.1). Catalysed by succinate dehydrogenase flavoprotein subunit: A1E_00655; succinate dehydrogenase iron-sulfur subunit: A1E_00210; succinate dehydrogenase cytochrome b subunit: A1E_00640; succinate dehydrogenase membrane anchor subunit: A1E_00650.
(R)-3-Hydroxybutanoyl-CoA <=> Poly-beta-hydroxybutyrate. n (R)-3-Hydroxybutanoyl-CoA <=> Poly-beta-hydroxybutyrate + n CoA (R04254, EC 2.3.1.304). Catalysed by poly[(R)-3-hydroxyalkanoate] polymerase subunit PhaC: A1E_04750.
Poly-beta-hydroxybutyrate <=> (R)-3-((R)-3-Hydroxybutanoyloxy)butanoate. Poly-beta-hydroxybutyrate + H2O <=> Poly[(R)-3-hydroxybutanoate]x + (R)-3-((R)-3-Hydroxybutanoyloxy)butanoate (R05118, EC 3.1.1.75). Catalysed by poly(3-hydroxybutyrate) depolymerase: A1E_04530.
